One subsystem of 626935.0 (lanl/friendlyNets), a genome-scale metabolic model of Collinsella tanakaei: 4 reactions and 1 gene.
The model file names no subsystems; reactions are grouped by the subsystem or pathway that their identifiers have in BiGG, VMH, KEGG or MetaCyc, so a group may be only a fragment of its pathway.

- Tetrahydrofolate + NADP ⇌ NADPH + H+ + Dihydrofolate in the cytosol. 5,6,7,8-Tetrahydrofolate:NADP+ oxidoreductase (EC 1.5.1.3), encoded by PWM13317.1.
- Dihydrofolate + NADP ⇌ Folate + NADPH + H+ in the cytosol. Dihydrofolate:NADP+ oxidoreductase (EC 1.5.1.3), encoded by PWM13317.1.
- NADPH + H+ + 5-10-Methylenetetrahydrofolate → NADP + 5-Methyltetrahydrofolate in the cytosol. 5-methyltetrahydrofolate:NADP+ oxidoreductase (EC 1.5.1.20), no gene assigned.
- ATP + Formate + Tetrahydrofolate → ADP + Phosphate + 10-Formyltetrahydrofolate in the cytosol. Formate:tetrahydrofolate ligase (ADP-forming) (EC 6.3.4.3), no gene assigned.

Subsystem: One carbon pool by folate